UMP biosynthesis III in an organism or community that the file does not name
Subsystem of DL (cumbof/muODE), a genome-scale metabolic model of an organism or community that the file does not name. It holds 8 reactions and 7 genes.

1. hydrogen-carbonate:L-glutamine amido-ligase (ADP-forming, carbamate-phosphorylating) (rxn00414_c0), EC 6.3.5.5
   H2O + 2 ATP + L-Glutamine + H2CO3 => Phosphate + 2 H+ + 2 ADP + L-Glutamate + Carbamoylphosphate  (cytosol)
   Genes: CP102280_1_1171 and CP102280_1_1172
   KEGG R00575; MetaNetX MNXR96485

2. Carbamoyl-phosphate:L-aspartate carbamoyltransferase (rxn01018_c0), EC 2.1.3.2
   Carbamoylphosphate + L-Aspartate <=> Phosphate + H+ + N-Carbamoyl-L-aspartate  (cytosol)
   Genes: CP102280_1_1231
   KEGG R01397; MetaNetX MNXR96080

3. (S)-Dihydroorotate amidohydrolase (rxn01465_c0), EC 3.5.2.3
   H2O + S-Dihydroorotate <=> H+ + N-Carbamoyl-L-aspartate  (cytosol)
   Genes: CP102280_1_668
   KEGG R01993; MetaNetX MNXR97428

4. (S)-dihydroorotate:NAD+ oxidoreductase (rxn01361_c0), EC 1.3.1.14
   NAD + S-Dihydroorotate => H+ + NADH + Orotate  (cytosol)
   Genes: CP102280_1_1863
   KEGG R01869; MetaNetX MNXR97424

5. Orotidine-5'-phosphate:diphosphate phospho-alpha-D-ribosyl-transferase (rxn01362_c0), EC 2.4.2.10
   PRPP + Orotate => PPi + H+ + Orotidylic acid  (cytosol)
   Genes: CP102280_1_1860
   KEGG R01870; MetaNetX MNXR102231

6. orotidine-5'-phosphate carboxy-lyase (UMP-forming) (rxn00710_c0), EC 4.1.1.23
   H+ + Orotidylic acid => CO2 + UMP  (cytosol)
   Genes: CP102280_1_1865
   KEGG R00965; MetaNetX MNXR102190

7. rxn07456 (rxn07456_c0), EC 6.3.5.5
   2 ATP + NH3 + H2CO3 => Phosphate + 2 H+ + 2 ADP + Carbamoylphosphate  (cytosol)
   Genes: CP102280_1_1171 and CP102280_1_1172
   KEGG R07641; MetaNetX MNXR96486

8. 5-fluorouridine monophosphate:diphosphate phospho-alpha-D-ribosyl-transferase (rxn11759_c0), EC 2.4.2.10
   PRPP + 5-FU => PPi + 5-Fluorouridine monophosphate  (cytosol)
   Genes: CP102280_1_1860
   KEGG R08231; MetaNetX MNXR95071

Genes: CP102280_1_1171, CP102280_1_1172, CP102280_1_1865, CP102280_1_1231, CP102280_1_1863, CP102280_1_1860, CP102280_1_668